Lysine metabolism in Bacillus atrophaeus C89
Subsystem of AGORA2 Bacillus atrophaeus C89, a genome-scale metabolic model of Bacillus atrophaeus C89, version 2.01. It holds 13 reactions and 23 genes.

- N2-Acetyl-L-aminoadipyl-delta-phosphate + NADPH → N2-Acetyl-L-aminoadipate semialdehyde + NADP+ + phosphate in the cytosol. Lysine biosynthesis AAA pathway 2/AcetylCoA to Lysine, encoded by WP_003328886.1 or UY9_RS19275.
- H2O + Lysopine + NADP+ ⇌ H+ + L-lysine + NADPH + Pyruvate in the cytosol. N2-(D-1-carboxylethyl)-L-lysine:NADP+ oxidoreductase (L-lysine-forming), encoded by WP_003325531.1 or UY9_RS03020 or WP_003327412.1 or UY9_RS05625 or WP_003326001.1.
- L-lysine ⇌ (3S)-3,6-Diaminohexanoate in the cytosol. Lysine 2,3-aminomutase (EC 5.4.3.2), encoded by WP_003325749.1 or UY9_RS04595.
- H+ + L-lysine → 1,5-Diaminopentane + CO2 in the cytosol. lysine decarboxylase (EC 4.1.1.18), encoded by AAHT65_RS14735 or UY9_RS20350.
- L-Aspartate 4-semialdehyde + Pyruvate ⇌ 4-hydroxy-tetrahydrodipicolinate + H2O + H+ in the cytosol. 4-hydroxy-tetrahydrodipicolinate synthase, encoded by 334727.3.1240.peg or 334727.3.4051.peg.
- 4-hydroxy-tetrahydrodipicolinate + H+ + NADH ⇌ H2O + NAD+ + 2,3,4,5-Tetrahydrodipicolinate in the cytosol. 4-hydroxy-tetrahydrodipicolinate reductase, encoded by 334727.3.851.peg.
- L-glutamate + H2O + H+ + 2,3,4,5-Tetrahydrodipicolinate → LL-2,6-Diaminoheptanedioate + 2-Oxoglutarate in the cytosol. L,L-diaminopimelate aminotransferase (irreversible), encoded by 334727.3.2335.peg.
- LL-2,6-Diaminoheptanedioate ⇌ meso-2,6-Diaminoheptanedioate in the cytosol. diaminopimelate epimerase (EC 5.1.1.7), encoded by WP_003327106.1 or UY9_RS10295.
- meso-2,6-Diaminoheptanedioate + H+ → CO2 + L-lysine in the cytosol. diaminopimelate decarboxylase (EC 4.1.1.20), encoded by 334727.3.429_21.peg.
- 2-Oxoglutarate + N6-Acetyl-LL-2,6-diaminoheptanedioate ⇌ N Acetyl L 2 amino 6 oxopimelate + L-glutamate in the cytosol. Acetyl-L,L-diaminopimelate aminotransferase (EC 2.6.1.-), encoded by 334727.3.2334.peg or 334727.3.3095.peg.
- D-lysine ⇌ 2,5-Diaminohexanoate in the cytosol. D-2,6-Diaminohexanoic acid 5,6-aminomutase, encoded by WP_004430642.1.
- H2O + N6-Acetyl-LL-2,6-diaminoheptanedioate → LL-2,6-Diaminoheptanedioate + Acetate in the cytosol. N-acetyl-L,L-diaminopimelate deacetylase irreversible, encoded by 334727.3.2183_17.peg.
- 2-Oxocarboxylate + D-lysine ⇌ 6-amino-2-oxohexanoic acid + D-Amino acid + H+ in the cytosol. D-Lysine:2-oxocarboxylate aminotransferase, encoded by WP_003327785.1.